miBC2022_Anaerotardibacter_muris_CLA_AA_M13-draft (thh32/MiMiC2): L-isoleucine degradation II
Organism: an organism or community that the file does not name
5 reactions and 7 genes.

1. Glycerol:NAD+ oxidoreductase, EC 1.1.1.21, 1.1.1.139
   NAD + Glycerol <-> H+ + NADH + D-Glyceraldehyde  (cytosol)
   Genes: NODE_1_length_475860_cov_74.251346_313470_314249 or NODE_1_length_475860_cov_74.251346_74431_75231 or NODE_1_length_475860_cov_74.251346_69775_70548 or NODE_9_length_81827_cov_67.621713_72438_73238

2. L-Leucine:2-oxoglutarate aminotransferase, EC 2.6.1.42
   2-Oxoglutarate + L-Leucine <-> L-Glutamate + 4MOP  (cytosol)
   Genes: NODE_1_length_475860_cov_74.251346_391914_390994 or NODE_1_length_475860_cov_74.251346_374836_373673

3. L-Valine:2-oxoglutarate aminotransferase, EC 2.6.1.42
   2-Oxoglutarate + L-Valine <-> L-Glutamate + 3-Methyl-2-oxobutanoate  (cytosol)
   Genes: NODE_1_length_475860_cov_74.251346_391914_390994 or NODE_1_length_475860_cov_74.251346_374836_373673

4. L-Isoleucine:2-oxoglutarate aminotransferase, EC 2.6.1.42
   2-Oxoglutarate + L-Isoleucine <-> L-Glutamate + 3MOP  (cytosol)
   Genes: NODE_1_length_475860_cov_74.251346_391914_390994 or NODE_1_length_475860_cov_74.251346_374836_373673

5. Retinol:NAD+ oxidoreductase, EC 1.1.1.105
   NAD + Retinol <-> H+ + NADH + Retinal  (cytosol)
   Genes: NODE_1_length_475860_cov_74.251346_80471_81286

Genes: NODE_1_length_475860_cov_74.251346_313470_314249, NODE_1_length_475860_cov_74.251346_74431_75231, NODE_1_length_475860_cov_74.251346_69775_70548, NODE_9_length_81827_cov_67.621713_72438_73238, NODE_1_length_475860_cov_74.251346_391914_390994, NODE_1_length_475860_cov_74.251346_374836_373673, NODE_1_length_475860_cov_74.251346_80471_81286